Transport in an organism or community that the file does not name (part 32 of 111)
Subsystem of modelKMX_Inulinase (edkerk/pcSecYeastSpecies), a genome-scale metabolic model of an organism or community that the file does not name. It holds 21474 reactions and 269 genes.
The model file names no subsystems; reactions are grouped by the subsystem or pathway that their identifiers have in BiGG, VMH, KEGG or MetaCyc, so a group may be only a fragment of its pathway.

4089. KLMA 60327 M9 ERAD misfold sec Kar2p complex (KLMA_60327_misfold_ERAD_sec_Kar2p_complex)
   17 H2O[endoplasmic reticulum] + 17 ATP [endoplasmic reticulum] + KLMA_60327_M9 [endoplasmic reticulum] -> 17 H+[endoplasmic reticulum] + 17 phosphate [endoplasmic reticulum] + 17 ADP [endoplasmic reticulum] + KLMA_60327_M9_misf [endoplasmic reticulum]

4090. KLMA_40003_GPI_the luminal part of the protein is attached to a GPI anchor via a phosphoethanolaminethe luminal part of the protein is attached to a GPI anchor via a phosphoethanolamine_GPIR_complex (KLMA_40003_GPIRI_sec_GPIR_complex)
   6-O-2-O-((2-aminoethyl)phosphoryl)-alpha-D-mannosyl-(1-2)-{alpha-D-mannosyl-2-O-((2-aminoethyl)phosphoryl)-(1-2)-alpha-D-mannosyl-(1-6)-2-O-((2-aminoethyl)phosphoryl)-alpha-D-mannosyl-(1-4)-alpha-D-glucosaminyl}-O-acyl-1-phosphatidyl-1D-myo-inositol [endoplasmic reticulum] + KLMA_40003 [endoplasmic reticulum] -> H2O[endoplasmic reticulum] + KLMA_40003_GPI_G1 [endoplasmic reticulum]

4091. KLMA_40003_GPI_removes the acyl chain from the inositol_Bst1p (KLMA_40003_GPIRII_sec_Bst1p_complex)
   KLMA_40003_GPI_G1 [endoplasmic reticulum] -> palmitate [endoplasmic reticulum membrane] + KLMA_40003_GPI_G2 [endoplasmic reticulum]

4092. KLMA_60327_M9_ER demanosylation_s_ERAD3A_sec_Mns1p_complex (KLMA_60327_ERAD3A_sec_Mns1p_complex)
   2 H2O[endoplasmic reticulum] + KLMA_60327_M9_misf_G1 [endoplasmic reticulum] -> 2 D-mannose [endoplasmic reticulum] + KLMA_60327_M9_misf_G2 [endoplasmic reticulum]

4093. KLMA_60327_M9_ERNG_FL_NG_Htm1p_Pdi1P complex ER demanosylation (KLMA_60327_ERAD4A_sec_Mnl1p_Pdi1p_complex)
   2 H2O[endoplasmic reticulum] + KLMA_60327_M9_misf_G2 [endoplasmic reticulum] -> 2 D-mannose [endoplasmic reticulum] + KLMA_60327_M9_misf_G3 [endoplasmic reticulum]

4094. KLMA 60327 M9 cycle accumulation sec acc kar2p complex (KLMA_60327_cycle_accumulation_sec_acc_Kar2p_complex)
   170 H2O[endoplasmic reticulum] + 170 ATP [endoplasmic reticulum] + KLMA_60327_M9_misf2 [endoplasmic reticulum] -> 170 H+[endoplasmic reticulum] + 170 phosphate [endoplasmic reticulum] + 170 ADP [endoplasmic reticulum] + KLMA_60327_M9_misfolding_acc [endoplasmic reticulum]

4095. KLMA 60338 ERAD misfold sec Kar2p complex (KLMA_60338_misfold_ERAD_sec_Kar2p_complex)
   9 H2O[endoplasmic reticulum] + 9 ATP [endoplasmic reticulum] + KLMA_60338 [endoplasmic reticulum] -> 9 H+[endoplasmic reticulum] + 9 phosphate [endoplasmic reticulum] + 9 ADP [endoplasmic reticulum] + KLMA_60338_misf [endoplasmic reticulum]

4096. KLMA 60338 cycle accumulation sec acc kar2p complex (KLMA_60338_cycle_accumulation_sec_acc_Kar2p_complex)
   90 H2O[endoplasmic reticulum] + 90 ATP [endoplasmic reticulum] + KLMA_60338_misf2 [endoplasmic reticulum] -> 90 H+[endoplasmic reticulum] + 90 phosphate [endoplasmic reticulum] + 90 ADP [endoplasmic reticulum] + KLMA_60338_misfolding_acc [endoplasmic reticulum]

4097. KLMA_60338_COPII_TransM_ERGL1B_sec_Sec12p_Sar1p_Sec23p_Sec24p_Bet1p_Bos1p_complex Pre budding complex forming for soluble proteins (KLMA_60338_COPII_TransM_ERGL1B_sec_Sec12p_Sar1p_Sec23p_Sec24p_Bet1p_Bos1p_complex)
   H2O[endoplasmic reticulum] + GTP [endoplasmic reticulum] + KLMA_60338 [endoplasmic reticulum] -> H+[endoplasmic reticulum] + GDP [endoplasmic reticulum] + phosphate [endoplasmic reticulum] + KLMA_60338_COP_coated [endoplasmic reticulum]

4098. KLMA_60338_COPII_common_ERGLA_Sec12p_Sar1p_Sec23p_Sec24p_Erv29p COPII formation (KLMA_60338_COPII_ERGL_sec_Sec13p_Sec31p_Sec16p_Sed4p_Sec5p_Sec17p_complex)
   KLMA_60338_COP_coated [endoplasmic reticulum] -> KLMA 60338 COP coated [cytoplasm]

4099. KLMA_60338_COPII_common_ERGLA_Ypt1p_Uso1p_bug1p_Bet3p_Bet5p_Trs20p_Trs23p_Trs31p_Trs33p COPII fusion (KLMA_60338_COPII_ERGL_sec_Ypt1p_Uso1p_bug1p_Bet3p_Bet5p_Trs20p_Trs23p_Trs31p_Trs33p_complex)
   H2O [cytoplasm] + GTP [cytoplasm] + KLMA 60338 COP coated [cytoplasm] -> H+ [cytoplasm] + phosphate [cytoplasm] + GDP [cytoplasm] + KLMA_60338[Golgi] [Golgi]

4100. KLMA_60361_ERNG_FLI_NG_Cwh41p_complex ER Glycan trimming I (KLMA_60361_ERNG_FLI_NG_sec_Cwh41p_complex)
   3 H2O[endoplasmic reticulum] + KLMA_60361_G3M9 [endoplasmic reticulum] -> 3 D-glucose[endoplasmic reticulum] + KLMA_60361_G2M9 [endoplasmic reticulum]

4101. KLMA_60361_ERNG_FLII_NG_Rot2p_complex ER Glycan trimming II (KLMA_60361_ERNG_FLII_NG_sec_Rot2p_complex)
   3 H2O[endoplasmic reticulum] + KLMA_60361_G2M9 [endoplasmic reticulum] -> 3 D-glucose[endoplasmic reticulum] + KLMA_60361_G1M9 [endoplasmic reticulum]

4102. KLMA_60361_ERNG_FLIII_NG_Rot2p_complex ER Glycan trimming III (KLMA_60361_ERNG_FLIII_NG_sec_Rot2p_complex)
   3 H2O[endoplasmic reticulum] + KLMA_60361_G1M9 [endoplasmic reticulum] -> 3 D-glucose[endoplasmic reticulum] + KLMA_60361_M9 [endoplasmic reticulum]

4103. KLMA_60361_ERNG_FLIV_NG_Mns1p_complex ER demanosylation I (KLMA_60361_ERNG_FLIV_NG_sec_Mns1p_complex)
   3 H2O[endoplasmic reticulum] + KLMA_60361_M9 [endoplasmic reticulum] -> 3 D-mannose [endoplasmic reticulum] + KLMA_60361_M8 [endoplasmic reticulum]

4104. KLMA_60361_M8_COPII_TransM_ERGL1B_sec_Sec12p_Sar1p_Sec23p_Sec24p_Bet1p_Bos1p_complex Pre budding complex forming for soluble proteins (KLMA_60361_COPII_TransM_ERGL1B_sec_Sec12p_Sar1p_Sec23p_Sec24p_Bet1p_Bos1p_complex)
   H2O[endoplasmic reticulum] + GTP [endoplasmic reticulum] + KLMA_60361_M8 [endoplasmic reticulum] -> H+[endoplasmic reticulum] + GDP [endoplasmic reticulum] + phosphate [endoplasmic reticulum] + KLMA_60361_M8_COP_coated [endoplasmic reticulum]

4105. KLMA_60361_M8_COPII_common_ERGLA_Sec12p_Sar1p_Sec23p_Sec24p_Erv29p COPII formation (KLMA_60361_COPII_ERGL_sec_Sec13p_Sec31p_Sec16p_Sed4p_Sec5p_Sec17p_complex)
   KLMA_60361_M8_COP_coated [endoplasmic reticulum] -> KLMA 60361 M8 COP coated [cytoplasm]

4106. KLMA_60361_M8_COPII_common_ERGLA_Ypt1p_Uso1p_bug1p_Bet3p_Bet5p_Trs20p_Trs23p_Trs31p_Trs33p COPII fusion (KLMA_60361_COPII_ERGL_sec_Ypt1p_Uso1p_bug1p_Bet3p_Bet5p_Trs20p_Trs23p_Trs31p_Trs33p_complex)
   H2O [cytoplasm] + GTP [cytoplasm] + KLMA 60361 M8 COP coated [cytoplasm] -> H+ [cytoplasm] + phosphate [cytoplasm] + GDP [cytoplasm] + KLMA 60361 M8[Golgi] [Golgi]

4107. KLMA 60361 M9 ERAD misfold sec Kar2p complex (KLMA_60361_misfold_ERAD_sec_Kar2p_complex)
   15 H2O[endoplasmic reticulum] + 15 ATP [endoplasmic reticulum] + KLMA_60361_M9 [endoplasmic reticulum] -> 15 H+[endoplasmic reticulum] + 15 phosphate [endoplasmic reticulum] + 15 ADP [endoplasmic reticulum] + KLMA_60361_M9_misf [endoplasmic reticulum]

4108. KLMA_60361_M9_ER demanosylation_s_ERAD3A_sec_Mns1p_complex (KLMA_60361_ERAD3A_sec_Mns1p_complex)
   3 H2O[endoplasmic reticulum] + KLMA_60361_M9_misf_G1 [endoplasmic reticulum] -> 3 D-mannose [endoplasmic reticulum] + KLMA_60361_M9_misf_G2 [endoplasmic reticulum]

4109. KLMA_60361_M9_ERNG_FL_NG_Htm1p_Pdi1P complex ER demanosylation (KLMA_60361_ERAD4A_sec_Mnl1p_Pdi1p_complex)
   3 H2O[endoplasmic reticulum] + KLMA_60361_M9_misf_G2 [endoplasmic reticulum] -> 3 D-mannose [endoplasmic reticulum] + KLMA_60361_M9_misf_G3 [endoplasmic reticulum]

4110. KLMA 60361 M9 cycle accumulation sec acc kar2p complex (KLMA_60361_cycle_accumulation_sec_acc_Kar2p_complex)
   150 H2O[endoplasmic reticulum] + 150 ATP [endoplasmic reticulum] + KLMA_60361_M9_misf2 [endoplasmic reticulum] -> 150 H+[endoplasmic reticulum] + 150 phosphate [endoplasmic reticulum] + 150 ADP [endoplasmic reticulum] + KLMA_60361_M9_misfolding_acc [endoplasmic reticulum]

4111. KLMA 60370 ERAD misfold sec Kar2p complex (KLMA_60370_misfold_ERAD_sec_Kar2p_complex)
   3 H2O[endoplasmic reticulum] + 3 ATP [endoplasmic reticulum] + KLMA_60370 [endoplasmic reticulum] -> 3 H+[endoplasmic reticulum] + 3 phosphate [endoplasmic reticulum] + 3 ADP [endoplasmic reticulum] + KLMA_60370_misf [endoplasmic reticulum]

4112. KLMA 60370 cycle accumulation sec acc kar2p complex (KLMA_60370_cycle_accumulation_sec_acc_Kar2p_complex)
   30 H2O[endoplasmic reticulum] + 30 ATP [endoplasmic reticulum] + KLMA_60370_misf2 [endoplasmic reticulum] -> 30 H+[endoplasmic reticulum] + 30 phosphate [endoplasmic reticulum] + 30 ADP [endoplasmic reticulum] + KLMA_60370_misfolding_acc [endoplasmic reticulum]

4113. KLMA_60370_COPII_TransM_ERGL1B_sec_Sec12p_Sar1p_Sec23p_Sec24p_Bet1p_Bos1p_complex Pre budding complex forming for soluble proteins (KLMA_60370_COPII_TransM_ERGL1B_sec_Sec12p_Sar1p_Sec23p_Sec24p_Bet1p_Bos1p_complex)
   H2O[endoplasmic reticulum] + GTP [endoplasmic reticulum] + KLMA_60370 [endoplasmic reticulum] -> H+[endoplasmic reticulum] + GDP [endoplasmic reticulum] + phosphate [endoplasmic reticulum] + KLMA_60370_COP_coated [endoplasmic reticulum]

4114. KLMA_60370_COPII_common_ERGLA_Sec12p_Sar1p_Sec23p_Sec24p_Erv29p COPII formation (KLMA_60370_COPII_ERGL_sec_Sec13p_Sec31p_Sec16p_Sed4p_Sec5p_Sec17p_complex)
   KLMA_60370_COP_coated [endoplasmic reticulum] -> KLMA 60370 COP coated [cytoplasm]

4115. KLMA_60370_COPII_common_ERGLA_Ypt1p_Uso1p_bug1p_Bet3p_Bet5p_Trs20p_Trs23p_Trs31p_Trs33p COPII fusion (KLMA_60370_COPII_ERGL_sec_Ypt1p_Uso1p_bug1p_Bet3p_Bet5p_Trs20p_Trs23p_Trs31p_Trs33p_complex)
   H2O [cytoplasm] + GTP [cytoplasm] + KLMA 60370 COP coated [cytoplasm] -> H+ [cytoplasm] + phosphate [cytoplasm] + GDP [cytoplasm] + KLMA_60370[Golgi] [Golgi]

4116. KLMA 60414 ERAD misfold sec Kar2p complex (KLMA_60414_misfold_ERAD_sec_Kar2p_complex)
   13 H2O[endoplasmic reticulum] + 13 ATP [endoplasmic reticulum] + KLMA_60414 [endoplasmic reticulum] -> 13 H+[endoplasmic reticulum] + 13 phosphate [endoplasmic reticulum] + 13 ADP [endoplasmic reticulum] + KLMA_60414_misf [endoplasmic reticulum]

4117. KLMA 60414 cycle accumulation sec acc kar2p complex (KLMA_60414_cycle_accumulation_sec_acc_Kar2p_complex)
   130 H2O[endoplasmic reticulum] + 130 ATP [endoplasmic reticulum] + KLMA_60414_misf2 [endoplasmic reticulum] -> 130 H+[endoplasmic reticulum] + 130 phosphate [endoplasmic reticulum] + 130 ADP [endoplasmic reticulum] + KLMA_60414_misfolding_acc [endoplasmic reticulum]

4118. KLMA_60414_COPII_TransM_ERGL1B_sec_Sec12p_Sar1p_Sec23p_Sec24p_Bet1p_Bos1p_complex Pre budding complex forming for soluble proteins (KLMA_60414_COPII_TransM_ERGL1B_sec_Sec12p_Sar1p_Sec23p_Sec24p_Bet1p_Bos1p_complex)
   H2O[endoplasmic reticulum] + GTP [endoplasmic reticulum] + KLMA_60414 [endoplasmic reticulum] -> H+[endoplasmic reticulum] + GDP [endoplasmic reticulum] + phosphate [endoplasmic reticulum] + KLMA_60414_COP_coated [endoplasmic reticulum]

4119. KLMA_60414_COPII_common_ERGLA_Sec12p_Sar1p_Sec23p_Sec24p_Erv29p COPII formation (KLMA_60414_COPII_ERGL_sec_Sec13p_Sec31p_Sec16p_Sed4p_Sec5p_Sec17p_complex)
   KLMA_60414_COP_coated [endoplasmic reticulum] -> KLMA 60414 COP coated [cytoplasm]

4120. KLMA_60414_COPII_common_ERGLA_Ypt1p_Uso1p_bug1p_Bet3p_Bet5p_Trs20p_Trs23p_Trs31p_Trs33p COPII fusion (KLMA_60414_COPII_ERGL_sec_Ypt1p_Uso1p_bug1p_Bet3p_Bet5p_Trs20p_Trs23p_Trs31p_Trs33p_complex)
   H2O [cytoplasm] + GTP [cytoplasm] + KLMA 60414 COP coated [cytoplasm] -> H+ [cytoplasm] + phosphate [cytoplasm] + GDP [cytoplasm] + KLMA_60414[Golgi] [Golgi]

4121. KLMA_60417_ERNG_FLI_NG_Cwh41p_complex ER Glycan trimming I (KLMA_60417_ERNG_FLI_NG_sec_Cwh41p_complex)
   H2O[endoplasmic reticulum] + KLMA_60417_G3M9 [endoplasmic reticulum] -> D-glucose[endoplasmic reticulum] + KLMA_60417_G2M9 [endoplasmic reticulum]

4122. KLMA_60417_ERNG_FLII_NG_Rot2p_complex ER Glycan trimming II (KLMA_60417_ERNG_FLII_NG_sec_Rot2p_complex)
   H2O[endoplasmic reticulum] + KLMA_60417_G2M9 [endoplasmic reticulum] -> D-glucose[endoplasmic reticulum] + KLMA_60417_G1M9 [endoplasmic reticulum]

4123. KLMA_60417_ERNG_FLIII_NG_Rot2p_complex ER Glycan trimming III (KLMA_60417_ERNG_FLIII_NG_sec_Rot2p_complex)
   H2O[endoplasmic reticulum] + KLMA_60417_G1M9 [endoplasmic reticulum] -> D-glucose[endoplasmic reticulum] + KLMA_60417_M9 [endoplasmic reticulum]

4124. KLMA_60417_ERNG_FLIV_NG_Mns1p_complex ER demanosylation I (KLMA_60417_ERNG_FLIV_NG_sec_Mns1p_complex)
   H2O[endoplasmic reticulum] + KLMA_60417_M9 [endoplasmic reticulum] -> D-mannose [endoplasmic reticulum] + KLMA_60417_M8 [endoplasmic reticulum]

4125. KLMA_60417_M8_s_COPII_normal_ERGL1A_sec_Sec12p_Sar1p_Sec23p_Sec24p_Erv29p_Bet1p_Bos1p_complex Pre budding complex forming for soluble proteins (KLMA_60417_COPII_normal_ERGL1A_sec_Sec12p_Sar1p_Sec23p_Sec24p_Erv29p_Bet1p_Bos1p_complex)
   H2O[endoplasmic reticulum] + GTP [endoplasmic reticulum] + KLMA_60417_M8 [endoplasmic reticulum] -> H+[endoplasmic reticulum] + GDP [endoplasmic reticulum] + phosphate [endoplasmic reticulum] + KLMA_60417_M8_COP_coated [endoplasmic reticulum]

4126. KLMA_60417_M8_COPII_common_ERGLA_Sec12p_Sar1p_Sec23p_Sec24p_Erv29p COPII formation (KLMA_60417_COPII_ERGL_sec_Sec13p_Sec31p_Sec16p_Sed4p_Sec5p_Sec17p_complex)
   KLMA_60417_M8_COP_coated [endoplasmic reticulum] -> KLMA 60417 M8 COP coated [cytoplasm]

4127. KLMA_60417_M8_COPII_common_ERGLA_Ypt1p_Uso1p_bug1p_Bet3p_Bet5p_Trs20p_Trs23p_Trs31p_Trs33p COPII fusion (KLMA_60417_COPII_ERGL_sec_Ypt1p_Uso1p_bug1p_Bet3p_Bet5p_Trs20p_Trs23p_Trs31p_Trs33p_complex)
   H2O [cytoplasm] + GTP [cytoplasm] + KLMA 60417 M8 COP coated [cytoplasm] -> H+ [cytoplasm] + phosphate [cytoplasm] + GDP [cytoplasm] + KLMA 60417 M8[Golgi] [Golgi]

4128. KLMA 60417 M9 ERAD misfold sec Kar2p complex (KLMA_60417_misfold_ERAD_sec_Kar2p_complex)
   13 H2O[endoplasmic reticulum] + 13 ATP [endoplasmic reticulum] + KLMA_60417_M9 [endoplasmic reticulum] -> 13 H+[endoplasmic reticulum] + 13 phosphate [endoplasmic reticulum] + 13 ADP [endoplasmic reticulum] + KLMA_60417_M9_misf [endoplasmic reticulum]

4129. KLMA_60417_M9_ER demanosylation_s_ERAD3A_sec_Mns1p_complex (KLMA_60417_ERAD3A_sec_Mns1p_complex)
   H2O[endoplasmic reticulum] + KLMA_60417_M9_misf_G1 [endoplasmic reticulum] -> D-mannose [endoplasmic reticulum] + KLMA_60417_M9_misf_G2 [endoplasmic reticulum]

4130. KLMA_60417_M9_ERNG_FL_NG_Htm1p_Pdi1P complex ER demanosylation (KLMA_60417_ERAD4A_sec_Mnl1p_Pdi1p_complex)
   H2O[endoplasmic reticulum] + KLMA_60417_M9_misf_G2 [endoplasmic reticulum] -> D-mannose [endoplasmic reticulum] + KLMA_60417_M9_misf_G3 [endoplasmic reticulum]

4131. KLMA 60417 M9 cycle accumulation sec acc kar2p complex (KLMA_60417_cycle_accumulation_sec_acc_Kar2p_complex)
   130 H2O[endoplasmic reticulum] + 130 ATP [endoplasmic reticulum] + KLMA_60417_M9_misf2 [endoplasmic reticulum] -> 130 H+[endoplasmic reticulum] + 130 phosphate [endoplasmic reticulum] + 130 ADP [endoplasmic reticulum] + KLMA_60417_M9_misfolding_acc [endoplasmic reticulum]

4132. KLMA_60419_GPI_removal of the unsaturated acyl chain at the sn-2 position of diacylglycerol to form lyso-GPI_Per1p (KLMA_60419_GPIRIII_sec_Per1p_complex)
   H2O[endoplasmic reticulum] + KLMA_60419_GPI_G2 [endoplasmic reticulum] -> oleate [endoplasmic reticulum] + KLMA_60419_GPI_G3 [endoplasmic reticulum]

4133. KLMA_60419_GPI_G6_OG_M1_M9_ER demanosylation_s_ERAD3A_sec_Mns1p_complex (KLMA_60419_ERAD3A_sec_Mns1p_complex)
   9 H2O[endoplasmic reticulum] + KLMA_60419_GPI_G6_OG_M1_M9_misf_G1 [endoplasmic reticulum] -> 9 D-mannose [endoplasmic reticulum] + KLMA_60419_GPI_G6_OG_M1_M9_misf_G2 [endoplasmic reticulum]

4134. KLMA_60419_GPI_G6_OG_M1_M9_ERNG_FL_NG_Htm1p_Pdi1P complex ER demanosylation (KLMA_60419_ERAD4A_sec_Mnl1p_Pdi1p_complex)
   9 H2O[endoplasmic reticulum] + KLMA_60419_GPI_G6_OG_M1_M9_misf_G2 [endoplasmic reticulum] -> 9 D-mannose [endoplasmic reticulum] + KLMA_60419_GPI_G6_OG_M1_M9_misf_G3 [endoplasmic reticulum]

4135. KLMA 60419 GPI G6 OG M1 M9 GPImisfoldII (KLMA_60419_ERAD5A)
   H2O[endoplasmic reticulum] + KLMA_60419_GPI_G6_OG_M1_M9_misf_G3 [endoplasmic reticulum] -> 6-O-2-O-alpha-D-mannosyl-(1-2)-{alpha-D-mannosyl-2-O-((2-aminoethyl)phosphoryl)-(1-2)-alpha-D-mannosyl-(1-6)-2-O-((2-aminoethyl)phosphoryl)-alpha-D-mannosyl-(1-4)-alpha-D-glucosaminyl}-O-inositol-P-ceramide C (C26) [endoplasmic reticulum] + KLMA_60419_GPI_G6_OG_M1_M9_misf_G4 [endoplasmic reticulum]

4136. KLMA 60419 GPI G6 OG M1 M9 cycle accumulation sec acc kar2p complex (KLMA_60419_cycle_accumulation_sec_acc_Kar2p_complex)
   130 H2O[endoplasmic reticulum] + 130 ATP [endoplasmic reticulum] + KLMA_60419_GPI_G6_OG_M1_M9_misf2 [endoplasmic reticulum] -> 130 H+[endoplasmic reticulum] + 130 phosphate [endoplasmic reticulum] + 130 ADP [endoplasmic reticulum] + KLMA_60419_GPI_G6_OG_M1_M9_misfolding_acc [endoplasmic reticulum]

4137. KLMA_60420_DSB_PDI_BIP_NEFS_complex Formation of folding complex with Kar2ATP and disulfide bond formation (KLMA_60420_DSB_sec_BIP_NEFS_complex)
   12.325 H2O[endoplasmic reticulum] + 12.325 ATP [endoplasmic reticulum] + KLMA_60420 [endoplasmic reticulum] -> 12.325 H+[endoplasmic reticulum] + 12.325 phosphate [endoplasmic reticulum] + 12.325 ADP [endoplasmic reticulum] + KLMA_60420_Kar2ATPcplx [endoplasmic reticulum]

4138. KLMA 60420 DSB ERAD misfold sec Kar2p complex (KLMA_60420_misfold_ERAD_sec_Kar2p_complex)
   12 H2O[endoplasmic reticulum] + 12 ATP [endoplasmic reticulum] + KLMA_60420_DSB [endoplasmic reticulum] -> 12 H+[endoplasmic reticulum] + 12 phosphate [endoplasmic reticulum] + 12 ADP [endoplasmic reticulum] + KLMA_60420_DSB_misf [endoplasmic reticulum]

4139. KLMA_60420_DSB_s_COPII_normal_ERGL1A_sec_Sec12p_Sar1p_Sec23p_Sec24p_Erv29p_Bet1p_Bos1p_complex Pre budding complex forming for soluble proteins (KLMA_60420_COPII_normal_ERGL1A_sec_Sec12p_Sar1p_Sec23p_Sec24p_Erv29p_Bet1p_Bos1p_complex)
   H2O[endoplasmic reticulum] + GTP [endoplasmic reticulum] + KLMA_60420_DSB [endoplasmic reticulum] -> H+[endoplasmic reticulum] + GDP [endoplasmic reticulum] + phosphate [endoplasmic reticulum] + KLMA_60420_DSB_COP_coated [endoplasmic reticulum]

4140. KLMA_60420_DSB_COPII_common_ERGLA_Sec12p_Sar1p_Sec23p_Sec24p_Erv29p COPII formation (KLMA_60420_COPII_ERGL_sec_Sec13p_Sec31p_Sec16p_Sed4p_Sec5p_Sec17p_complex)
   KLMA_60420_DSB_COP_coated [endoplasmic reticulum] -> KLMA 60420 DSB COP coated [cytoplasm]

4141. KLMA_60420_DSB_COPII_common_ERGLA_Ypt1p_Uso1p_bug1p_Bet3p_Bet5p_Trs20p_Trs23p_Trs31p_Trs33p COPII fusion (KLMA_60420_COPII_ERGL_sec_Ypt1p_Uso1p_bug1p_Bet3p_Bet5p_Trs20p_Trs23p_Trs31p_Trs33p_complex)
   H2O [cytoplasm] + GTP [cytoplasm] + KLMA 60420 DSB COP coated [cytoplasm] -> H+ [cytoplasm] + phosphate [cytoplasm] + GDP [cytoplasm] + KLMA 60420 DSB[Golgi] [Golgi]

4142. KLMA_60426_ERNG_FLI_NG_Cwh41p_complex ER Glycan trimming I (KLMA_60426_ERNG_FLI_NG_sec_Cwh41p_complex)
   3 H2O[endoplasmic reticulum] + KLMA_60426_G3M9 [endoplasmic reticulum] -> 3 D-glucose[endoplasmic reticulum] + KLMA_60426_G2M9 [endoplasmic reticulum]

4143. KLMA_60426_ERNG_FLII_NG_Rot2p_complex ER Glycan trimming II (KLMA_60426_ERNG_FLII_NG_sec_Rot2p_complex)
   3 H2O[endoplasmic reticulum] + KLMA_60426_G2M9 [endoplasmic reticulum] -> 3 D-glucose[endoplasmic reticulum] + KLMA_60426_G1M9 [endoplasmic reticulum]

4144. KLMA_60426_ERNG_FLIII_NG_Rot2p_complex ER Glycan trimming III (KLMA_60426_ERNG_FLIII_NG_sec_Rot2p_complex)
   3 H2O[endoplasmic reticulum] + KLMA_60426_G1M9 [endoplasmic reticulum] -> 3 D-glucose[endoplasmic reticulum] + KLMA_60426_M9 [endoplasmic reticulum]

4145. KLMA_60426_ERNG_FLIV_NG_Mns1p_complex ER demanosylation I (KLMA_60426_ERNG_FLIV_NG_sec_Mns1p_complex)
   3 H2O[endoplasmic reticulum] + KLMA_60426_M9 [endoplasmic reticulum] -> 3 D-mannose [endoplasmic reticulum] + KLMA_60426_M8 [endoplasmic reticulum]

4146. KLMA_60426_M8_COPII_TransM_ERGL1B_sec_Sec12p_Sar1p_Sec23p_Sec24p_Bet1p_Bos1p_complex Pre budding complex forming for soluble proteins (KLMA_60426_COPII_TransM_ERGL1B_sec_Sec12p_Sar1p_Sec23p_Sec24p_Bet1p_Bos1p_complex)
   H2O[endoplasmic reticulum] + GTP [endoplasmic reticulum] + KLMA_60426_M8 [endoplasmic reticulum] -> H+[endoplasmic reticulum] + GDP [endoplasmic reticulum] + phosphate [endoplasmic reticulum] + KLMA_60426_M8_COP_coated [endoplasmic reticulum]

4147. KLMA_60426_M8_COPII_common_ERGLA_Sec12p_Sar1p_Sec23p_Sec24p_Erv29p COPII formation (KLMA_60426_COPII_ERGL_sec_Sec13p_Sec31p_Sec16p_Sed4p_Sec5p_Sec17p_complex)
   KLMA_60426_M8_COP_coated [endoplasmic reticulum] -> KLMA 60426 M8 COP coated [cytoplasm]

4148. KLMA_60426_M8_COPII_common_ERGLA_Ypt1p_Uso1p_bug1p_Bet3p_Bet5p_Trs20p_Trs23p_Trs31p_Trs33p COPII fusion (KLMA_60426_COPII_ERGL_sec_Ypt1p_Uso1p_bug1p_Bet3p_Bet5p_Trs20p_Trs23p_Trs31p_Trs33p_complex)
   H2O [cytoplasm] + GTP [cytoplasm] + KLMA 60426 M8 COP coated [cytoplasm] -> H+ [cytoplasm] + phosphate [cytoplasm] + GDP [cytoplasm] + KLMA 60426 M8[Golgi] [Golgi]

4149. KLMA 60426 M9 ERAD misfold sec Kar2p complex (KLMA_60426_misfold_ERAD_sec_Kar2p_complex)
   10 H2O[endoplasmic reticulum] + 10 ATP [endoplasmic reticulum] + KLMA_60426_M9 [endoplasmic reticulum] -> 10 H+[endoplasmic reticulum] + 10 phosphate [endoplasmic reticulum] + 10 ADP [endoplasmic reticulum] + KLMA_60426_M9_misf [endoplasmic reticulum]

4150. KLMA_60426_M9_ER demanosylation_s_ERAD3A_sec_Mns1p_complex (KLMA_60426_ERAD3A_sec_Mns1p_complex)
   3 H2O[endoplasmic reticulum] + KLMA_60426_M9_misf_G1 [endoplasmic reticulum] -> 3 D-mannose [endoplasmic reticulum] + KLMA_60426_M9_misf_G2 [endoplasmic reticulum]

4151. KLMA_60426_M9_ERNG_FL_NG_Htm1p_Pdi1P complex ER demanosylation (KLMA_60426_ERAD4A_sec_Mnl1p_Pdi1p_complex)
   3 H2O[endoplasmic reticulum] + KLMA_60426_M9_misf_G2 [endoplasmic reticulum] -> 3 D-mannose [endoplasmic reticulum] + KLMA_60426_M9_misf_G3 [endoplasmic reticulum]

4152. KLMA 60426 M9 cycle accumulation sec acc kar2p complex (KLMA_60426_cycle_accumulation_sec_acc_Kar2p_complex)
   100 H2O[endoplasmic reticulum] + 100 ATP [endoplasmic reticulum] + KLMA_60426_M9_misf2 [endoplasmic reticulum] -> 100 H+[endoplasmic reticulum] + 100 phosphate [endoplasmic reticulum] + 100 ADP [endoplasmic reticulum] + KLMA_60426_M9_misfolding_acc [endoplasmic reticulum]

4153. KLMA_60455_OG_M1_ERNG_FLI_NG_Cwh41p_complex ER Glycan trimming I (KLMA_60455_ERNG_FLI_NG_sec_Cwh41p_complex)
   6 H2O[endoplasmic reticulum] + KLMA_60455_OG_M1_G3M9 [endoplasmic reticulum] -> 6 D-glucose[endoplasmic reticulum] + KLMA_60455_OG_M1_G2M9 [endoplasmic reticulum]

4154. KLMA_60455_OG_M1_ERNG_FLII_NG_Rot2p_complex ER Glycan trimming II (KLMA_60455_ERNG_FLII_NG_sec_Rot2p_complex)
   6 H2O[endoplasmic reticulum] + KLMA_60455_OG_M1_G2M9 [endoplasmic reticulum] -> 6 D-glucose[endoplasmic reticulum] + KLMA_60455_OG_M1_G1M9 [endoplasmic reticulum]

4155. KLMA_60455_OG_M1_ERNG_FLIII_NG_Rot2p_complex ER Glycan trimming III (KLMA_60455_ERNG_FLIII_NG_sec_Rot2p_complex)
   6 H2O[endoplasmic reticulum] + KLMA_60455_OG_M1_G1M9 [endoplasmic reticulum] -> 6 D-glucose[endoplasmic reticulum] + KLMA_60455_OG_M1_M9 [endoplasmic reticulum]

4156. KLMA_60455_OG_M1_ERNG_FLIV_NG_Mns1p_complex ER demanosylation I (KLMA_60455_ERNG_FLIV_NG_sec_Mns1p_complex)
   6 H2O[endoplasmic reticulum] + KLMA_60455_OG_M1_M9 [endoplasmic reticulum] -> 6 D-mannose [endoplasmic reticulum] + KLMA_60455_OG_M1_M8 [endoplasmic reticulum]

4157. KLMA_60455_OG_M1_M8_COPII_TransM_ERGL1B_sec_Sec12p_Sar1p_Sec23p_Sec24p_Bet1p_Bos1p_complex Pre budding complex forming for soluble proteins (KLMA_60455_COPII_TransM_ERGL1B_sec_Sec12p_Sar1p_Sec23p_Sec24p_Bet1p_Bos1p_complex)
   H2O[endoplasmic reticulum] + GTP [endoplasmic reticulum] + KLMA_60455_OG_M1_M8 [endoplasmic reticulum] -> H+[endoplasmic reticulum] + GDP [endoplasmic reticulum] + phosphate [endoplasmic reticulum] + KLMA_60455_OG_M1_M8_COP_coated [endoplasmic reticulum]

4158. KLMA_60455_OG_M1_M8_COPII_common_ERGLA_Sec12p_Sar1p_Sec23p_Sec24p_Erv29p COPII formation (KLMA_60455_COPII_ERGL_sec_Sec13p_Sec31p_Sec16p_Sed4p_Sec5p_Sec17p_complex)
   KLMA_60455_OG_M1_M8_COP_coated [endoplasmic reticulum] -> KLMA 60455 OG M1 M8 COP coated [cytoplasm]

4159. KLMA_60455_OG_M1_M8_COPII_common_ERGLA_Ypt1p_Uso1p_bug1p_Bet3p_Bet5p_Trs20p_Trs23p_Trs31p_Trs33p COPII fusion (KLMA_60455_COPII_ERGL_sec_Ypt1p_Uso1p_bug1p_Bet3p_Bet5p_Trs20p_Trs23p_Trs31p_Trs33p_complex)
   H2O [cytoplasm] + GTP [cytoplasm] + KLMA 60455 OG M1 M8 COP coated [cytoplasm] -> H+ [cytoplasm] + phosphate [cytoplasm] + GDP [cytoplasm] + KLMA 60455 OG M1 M8[Golgi] [Golgi]

4160. KLMA 60455 OG M1 M9 ERAD misfold sec Kar2p complex (KLMA_60455_misfold_ERAD_sec_Kar2p_complex)
   16 H2O[endoplasmic reticulum] + 16 ATP [endoplasmic reticulum] + KLMA_60455_OG_M1_M9 [endoplasmic reticulum] -> 16 H+[endoplasmic reticulum] + 16 phosphate [endoplasmic reticulum] + 16 ADP [endoplasmic reticulum] + KLMA_60455_OG_M1_M9_misf [endoplasmic reticulum]

4161. KLMA_40070_GPI_the luminal part of the protein is attached to a GPI anchor via a phosphoethanolaminethe luminal part of the protein is attached to a GPI anchor via a phosphoethanolamine_GPIR_complex (KLMA_40070_GPIRI_sec_GPIR_complex)
   6-O-2-O-((2-aminoethyl)phosphoryl)-alpha-D-mannosyl-(1-2)-{alpha-D-mannosyl-2-O-((2-aminoethyl)phosphoryl)-(1-2)-alpha-D-mannosyl-(1-6)-2-O-((2-aminoethyl)phosphoryl)-alpha-D-mannosyl-(1-4)-alpha-D-glucosaminyl}-O-acyl-1-phosphatidyl-1D-myo-inositol [endoplasmic reticulum] + KLMA_40070 [endoplasmic reticulum] -> H2O[endoplasmic reticulum] + KLMA_40070_GPI_G1 [endoplasmic reticulum]

4162. KLMA_40070_GPI_removes the acyl chain from the inositol_Bst1p (KLMA_40070_GPIRII_sec_Bst1p_complex)
   KLMA_40070_GPI_G1 [endoplasmic reticulum] -> palmitate [endoplasmic reticulum membrane] + KLMA_40070_GPI_G2 [endoplasmic reticulum]

4163. KLMA_60455_OG_M1_M9_ER demanosylation_s_ERAD3A_sec_Mns1p_complex (KLMA_60455_ERAD3A_sec_Mns1p_complex)
   6 H2O[endoplasmic reticulum] + KLMA_60455_OG_M1_M9_misf_G1 [endoplasmic reticulum] -> 6 D-mannose [endoplasmic reticulum] + KLMA_60455_OG_M1_M9_misf_G2 [endoplasmic reticulum]

4164. KLMA_60455_OG_M1_M9_ERNG_FL_NG_Htm1p_Pdi1P complex ER demanosylation (KLMA_60455_ERAD4A_sec_Mnl1p_Pdi1p_complex)
   6 H2O[endoplasmic reticulum] + KLMA_60455_OG_M1_M9_misf_G2 [endoplasmic reticulum] -> 6 D-mannose [endoplasmic reticulum] + KLMA_60455_OG_M1_M9_misf_G3 [endoplasmic reticulum]

4165. KLMA 60455 OG M1 M9 cycle accumulation sec acc kar2p complex (KLMA_60455_cycle_accumulation_sec_acc_Kar2p_complex)
   160 H2O[endoplasmic reticulum] + 160 ATP [endoplasmic reticulum] + KLMA_60455_OG_M1_M9_misf2 [endoplasmic reticulum] -> 160 H+[endoplasmic reticulum] + 160 phosphate [endoplasmic reticulum] + 160 ADP [endoplasmic reticulum] + KLMA_60455_OG_M1_M9_misfolding_acc [endoplasmic reticulum]

4166. KLMA 60457 ERAD misfold sec Kar2p complex (KLMA_60457_misfold_ERAD_sec_Kar2p_complex)
   6 H2O[endoplasmic reticulum] + 6 ATP [endoplasmic reticulum] + KLMA_60457 [endoplasmic reticulum] -> 6 H+[endoplasmic reticulum] + 6 phosphate [endoplasmic reticulum] + 6 ADP [endoplasmic reticulum] + KLMA_60457_misf [endoplasmic reticulum]

4167. KLMA 60457 cycle accumulation sec acc kar2p complex (KLMA_60457_cycle_accumulation_sec_acc_Kar2p_complex)
   60 H2O[endoplasmic reticulum] + 60 ATP [endoplasmic reticulum] + KLMA_60457_misf2 [endoplasmic reticulum] -> 60 H+[endoplasmic reticulum] + 60 phosphate [endoplasmic reticulum] + 60 ADP [endoplasmic reticulum] + KLMA_60457_misfolding_acc [endoplasmic reticulum]

4168. KLMA_60457_s_COPII_normal_ERGL1A_sec_Sec12p_Sar1p_Sec23p_Sec24p_Erv29p_Bet1p_Bos1p_complex Pre budding complex forming for soluble proteins (KLMA_60457_COPII_normal_ERGL1A_sec_Sec12p_Sar1p_Sec23p_Sec24p_Erv29p_Bet1p_Bos1p_complex)
   H2O[endoplasmic reticulum] + GTP [endoplasmic reticulum] + KLMA_60457 [endoplasmic reticulum] -> H+[endoplasmic reticulum] + GDP [endoplasmic reticulum] + phosphate [endoplasmic reticulum] + KLMA_60457_COP_coated [endoplasmic reticulum]

4169. KLMA_60457_COPII_common_ERGLA_Sec12p_Sar1p_Sec23p_Sec24p_Erv29p COPII formation (KLMA_60457_COPII_ERGL_sec_Sec13p_Sec31p_Sec16p_Sed4p_Sec5p_Sec17p_complex)
   KLMA_60457_COP_coated [endoplasmic reticulum] -> KLMA 60457 COP coated [cytoplasm]

4170. KLMA_60457_COPII_common_ERGLA_Ypt1p_Uso1p_bug1p_Bet3p_Bet5p_Trs20p_Trs23p_Trs31p_Trs33p COPII fusion (KLMA_60457_COPII_ERGL_sec_Ypt1p_Uso1p_bug1p_Bet3p_Bet5p_Trs20p_Trs23p_Trs31p_Trs33p_complex)
   H2O [cytoplasm] + GTP [cytoplasm] + KLMA 60457 COP coated [cytoplasm] -> H+ [cytoplasm] + phosphate [cytoplasm] + GDP [cytoplasm] + KLMA_60457[Golgi] [Golgi]

4171. KLMA 60465 ERAD misfold sec Kar2p complex (KLMA_60465_misfold_ERAD_sec_Kar2p_complex)
   21 H2O[endoplasmic reticulum] + 21 ATP [endoplasmic reticulum] + KLMA_60465 [endoplasmic reticulum] -> 21 H+[endoplasmic reticulum] + 21 phosphate [endoplasmic reticulum] + 21 ADP [endoplasmic reticulum] + KLMA_60465_misf [endoplasmic reticulum]

4172. KLMA 60465 cycle accumulation sec acc kar2p complex (KLMA_60465_cycle_accumulation_sec_acc_Kar2p_complex)
   210 H2O[endoplasmic reticulum] + 210 ATP [endoplasmic reticulum] + KLMA_60465_misf2 [endoplasmic reticulum] -> 210 H+[endoplasmic reticulum] + 210 phosphate [endoplasmic reticulum] + 210 ADP [endoplasmic reticulum] + KLMA_60465_misfolding_acc [endoplasmic reticulum]

4173. KLMA_60465_COPII_TransM_ERGL1B_sec_Sec12p_Sar1p_Sec23p_Sec24p_Bet1p_Bos1p_complex Pre budding complex forming for soluble proteins (KLMA_60465_COPII_TransM_ERGL1B_sec_Sec12p_Sar1p_Sec23p_Sec24p_Bet1p_Bos1p_complex)
   H2O[endoplasmic reticulum] + GTP [endoplasmic reticulum] + KLMA_60465 [endoplasmic reticulum] -> H+[endoplasmic reticulum] + GDP [endoplasmic reticulum] + phosphate [endoplasmic reticulum] + KLMA_60465_COP_coated [endoplasmic reticulum]

4174. KLMA_60465_COPII_common_ERGLA_Sec12p_Sar1p_Sec23p_Sec24p_Erv29p COPII formation (KLMA_60465_COPII_ERGL_sec_Sec13p_Sec31p_Sec16p_Sed4p_Sec5p_Sec17p_complex)
   KLMA_60465_COP_coated [endoplasmic reticulum] -> KLMA 60465 COP coated [cytoplasm]

4175. KLMA_60465_COPII_common_ERGLA_Ypt1p_Uso1p_bug1p_Bet3p_Bet5p_Trs20p_Trs23p_Trs31p_Trs33p COPII fusion (KLMA_60465_COPII_ERGL_sec_Ypt1p_Uso1p_bug1p_Bet3p_Bet5p_Trs20p_Trs23p_Trs31p_Trs33p_complex)
   H2O [cytoplasm] + GTP [cytoplasm] + KLMA 60465 COP coated [cytoplasm] -> H+ [cytoplasm] + phosphate [cytoplasm] + GDP [cytoplasm] + KLMA_60465[Golgi] [Golgi]

4176. KLMA 60506 ERAD misfold sec Kar2p complex (KLMA_60506_misfold_ERAD_sec_Kar2p_complex)
   9 H2O[endoplasmic reticulum] + 9 ATP [endoplasmic reticulum] + KLMA_60506 [endoplasmic reticulum] -> 9 H+[endoplasmic reticulum] + 9 phosphate [endoplasmic reticulum] + 9 ADP [endoplasmic reticulum] + KLMA_60506_misf [endoplasmic reticulum]

4177. KLMA 60506 cycle accumulation sec acc kar2p complex (KLMA_60506_cycle_accumulation_sec_acc_Kar2p_complex)
   90 H2O[endoplasmic reticulum] + 90 ATP [endoplasmic reticulum] + KLMA_60506_misf2 [endoplasmic reticulum] -> 90 H+[endoplasmic reticulum] + 90 phosphate [endoplasmic reticulum] + 90 ADP [endoplasmic reticulum] + KLMA_60506_misfolding_acc [endoplasmic reticulum]

4178. KLMA_60506_COPII_TransM_ERGL1B_sec_Sec12p_Sar1p_Sec23p_Sec24p_Bet1p_Bos1p_complex Pre budding complex forming for soluble proteins (KLMA_60506_COPII_TransM_ERGL1B_sec_Sec12p_Sar1p_Sec23p_Sec24p_Bet1p_Bos1p_complex)
   H2O[endoplasmic reticulum] + GTP [endoplasmic reticulum] + KLMA_60506 [endoplasmic reticulum] -> H+[endoplasmic reticulum] + GDP [endoplasmic reticulum] + phosphate [endoplasmic reticulum] + KLMA_60506_COP_coated [endoplasmic reticulum]

4179. KLMA_60506_COPII_common_ERGLA_Sec12p_Sar1p_Sec23p_Sec24p_Erv29p COPII formation (KLMA_60506_COPII_ERGL_sec_Sec13p_Sec31p_Sec16p_Sed4p_Sec5p_Sec17p_complex)
   KLMA_60506_COP_coated [endoplasmic reticulum] -> KLMA 60506 COP coated [cytoplasm]

4180. KLMA_60506_COPII_common_ERGLA_Ypt1p_Uso1p_bug1p_Bet3p_Bet5p_Trs20p_Trs23p_Trs31p_Trs33p COPII fusion (KLMA_60506_COPII_ERGL_sec_Ypt1p_Uso1p_bug1p_Bet3p_Bet5p_Trs20p_Trs23p_Trs31p_Trs33p_complex)
   H2O [cytoplasm] + GTP [cytoplasm] + KLMA 60506 COP coated [cytoplasm] -> H+ [cytoplasm] + phosphate [cytoplasm] + GDP [cytoplasm] + KLMA_60506[Golgi] [Golgi]

4181. KLMA 60507 ERAD misfold sec Kar2p complex (KLMA_60507_misfold_ERAD_sec_Kar2p_complex)
   20 H2O[endoplasmic reticulum] + 20 ATP [endoplasmic reticulum] + KLMA_60507 [endoplasmic reticulum] -> 20 H+[endoplasmic reticulum] + 20 phosphate [endoplasmic reticulum] + 20 ADP [endoplasmic reticulum] + KLMA_60507_misf [endoplasmic reticulum]

4182. KLMA 60507 cycle accumulation sec acc kar2p complex (KLMA_60507_cycle_accumulation_sec_acc_Kar2p_complex)
   200 H2O[endoplasmic reticulum] + 200 ATP [endoplasmic reticulum] + KLMA_60507_misf2 [endoplasmic reticulum] -> 200 H+[endoplasmic reticulum] + 200 phosphate [endoplasmic reticulum] + 200 ADP [endoplasmic reticulum] + KLMA_60507_misfolding_acc [endoplasmic reticulum]

4183. KLMA_60507_COPII_TransM_ERGL1B_sec_Sec12p_Sar1p_Sec23p_Sec24p_Bet1p_Bos1p_complex Pre budding complex forming for soluble proteins (KLMA_60507_COPII_TransM_ERGL1B_sec_Sec12p_Sar1p_Sec23p_Sec24p_Bet1p_Bos1p_complex)
   H2O[endoplasmic reticulum] + GTP [endoplasmic reticulum] + KLMA_60507 [endoplasmic reticulum] -> H+[endoplasmic reticulum] + GDP [endoplasmic reticulum] + phosphate [endoplasmic reticulum] + KLMA_60507_COP_coated [endoplasmic reticulum]

4184. KLMA_60507_COPII_common_ERGLA_Sec12p_Sar1p_Sec23p_Sec24p_Erv29p COPII formation (KLMA_60507_COPII_ERGL_sec_Sec13p_Sec31p_Sec16p_Sed4p_Sec5p_Sec17p_complex)
   KLMA_60507_COP_coated [endoplasmic reticulum] -> KLMA 60507 COP coated [cytoplasm]

4185. KLMA_60507_COPII_common_ERGLA_Ypt1p_Uso1p_bug1p_Bet3p_Bet5p_Trs20p_Trs23p_Trs31p_Trs33p COPII fusion (KLMA_60507_COPII_ERGL_sec_Ypt1p_Uso1p_bug1p_Bet3p_Bet5p_Trs20p_Trs23p_Trs31p_Trs33p_complex)
   H2O [cytoplasm] + GTP [cytoplasm] + KLMA 60507 COP coated [cytoplasm] -> H+ [cytoplasm] + phosphate [cytoplasm] + GDP [cytoplasm] + KLMA_60507[Golgi] [Golgi]

4186. KLMA_60515_ERNG_FLI_NG_Cwh41p_complex ER Glycan trimming I (KLMA_60515_ERNG_FLI_NG_sec_Cwh41p_complex)
   2 H2O[endoplasmic reticulum] + KLMA_60515_G3M9 [endoplasmic reticulum] -> 2 D-glucose[endoplasmic reticulum] + KLMA_60515_G2M9 [endoplasmic reticulum]

4187. KLMA_60515_ERNG_FLII_NG_Rot2p_complex ER Glycan trimming II (KLMA_60515_ERNG_FLII_NG_sec_Rot2p_complex)
   2 H2O[endoplasmic reticulum] + KLMA_60515_G2M9 [endoplasmic reticulum] -> 2 D-glucose[endoplasmic reticulum] + KLMA_60515_G1M9 [endoplasmic reticulum]

4188. KLMA_60515_ERNG_FLIII_NG_Rot2p_complex ER Glycan trimming III (KLMA_60515_ERNG_FLIII_NG_sec_Rot2p_complex)
   2 H2O[endoplasmic reticulum] + KLMA_60515_G1M9 [endoplasmic reticulum] -> 2 D-glucose[endoplasmic reticulum] + KLMA_60515_M9 [endoplasmic reticulum]

4189. KLMA_60515_ERNG_FLIV_NG_Mns1p_complex ER demanosylation I (KLMA_60515_ERNG_FLIV_NG_sec_Mns1p_complex)
   2 H2O[endoplasmic reticulum] + KLMA_60515_M9 [endoplasmic reticulum] -> 2 D-mannose [endoplasmic reticulum] + KLMA_60515_M8 [endoplasmic reticulum]

4190. KLMA_60515_M8_COPII_TransM_ERGL1B_sec_Sec12p_Sar1p_Sec23p_Sec24p_Bet1p_Bos1p_complex Pre budding complex forming for soluble proteins (KLMA_60515_COPII_TransM_ERGL1B_sec_Sec12p_Sar1p_Sec23p_Sec24p_Bet1p_Bos1p_complex)
   H2O[endoplasmic reticulum] + GTP [endoplasmic reticulum] + KLMA_60515_M8 [endoplasmic reticulum] -> H+[endoplasmic reticulum] + GDP [endoplasmic reticulum] + phosphate [endoplasmic reticulum] + KLMA_60515_M8_COP_coated [endoplasmic reticulum]

4191. KLMA_60515_M8_COPII_common_ERGLA_Sec12p_Sar1p_Sec23p_Sec24p_Erv29p COPII formation (KLMA_60515_COPII_ERGL_sec_Sec13p_Sec31p_Sec16p_Sed4p_Sec5p_Sec17p_complex)
   KLMA_60515_M8_COP_coated [endoplasmic reticulum] -> KLMA 60515 M8 COP coated [cytoplasm]

4192. KLMA_60515_M8_COPII_common_ERGLA_Ypt1p_Uso1p_bug1p_Bet3p_Bet5p_Trs20p_Trs23p_Trs31p_Trs33p COPII fusion (KLMA_60515_COPII_ERGL_sec_Ypt1p_Uso1p_bug1p_Bet3p_Bet5p_Trs20p_Trs23p_Trs31p_Trs33p_complex)
   H2O [cytoplasm] + GTP [cytoplasm] + KLMA 60515 M8 COP coated [cytoplasm] -> H+ [cytoplasm] + phosphate [cytoplasm] + GDP [cytoplasm] + KLMA 60515 M8[Golgi] [Golgi]

4193. KLMA 60515 M9 ERAD misfold sec Kar2p complex (KLMA_60515_misfold_ERAD_sec_Kar2p_complex)
   7 H2O[endoplasmic reticulum] + 7 ATP [endoplasmic reticulum] + KLMA_60515_M9 [endoplasmic reticulum] -> 7 H+[endoplasmic reticulum] + 7 phosphate [endoplasmic reticulum] + 7 ADP [endoplasmic reticulum] + KLMA_60515_M9_misf [endoplasmic reticulum]

4194. KLMA_60515_M9_ER demanosylation_s_ERAD3A_sec_Mns1p_complex (KLMA_60515_ERAD3A_sec_Mns1p_complex)
   2 H2O[endoplasmic reticulum] + KLMA_60515_M9_misf_G1 [endoplasmic reticulum] -> 2 D-mannose [endoplasmic reticulum] + KLMA_60515_M9_misf_G2 [endoplasmic reticulum]

4195. KLMA_60515_M9_ERNG_FL_NG_Htm1p_Pdi1P complex ER demanosylation (KLMA_60515_ERAD4A_sec_Mnl1p_Pdi1p_complex)
   2 H2O[endoplasmic reticulum] + KLMA_60515_M9_misf_G2 [endoplasmic reticulum] -> 2 D-mannose [endoplasmic reticulum] + KLMA_60515_M9_misf_G3 [endoplasmic reticulum]

4196. KLMA 60515 M9 cycle accumulation sec acc kar2p complex (KLMA_60515_cycle_accumulation_sec_acc_Kar2p_complex)
   70 H2O[endoplasmic reticulum] + 70 ATP [endoplasmic reticulum] + KLMA_60515_M9_misf2 [endoplasmic reticulum] -> 70 H+[endoplasmic reticulum] + 70 phosphate [endoplasmic reticulum] + 70 ADP [endoplasmic reticulum] + KLMA_60515_M9_misfolding_acc [endoplasmic reticulum]

4197. KLMA_60520_ERNG_FLI_NG_Cwh41p_complex ER Glycan trimming I (KLMA_60520_ERNG_FLI_NG_sec_Cwh41p_complex)
   5 H2O[endoplasmic reticulum] + KLMA_60520_G3M9 [endoplasmic reticulum] -> 5 D-glucose[endoplasmic reticulum] + KLMA_60520_G2M9 [endoplasmic reticulum]

4198. KLMA_60520_ERNG_FLII_NG_Rot2p_complex ER Glycan trimming II (KLMA_60520_ERNG_FLII_NG_sec_Rot2p_complex)
   5 H2O[endoplasmic reticulum] + KLMA_60520_G2M9 [endoplasmic reticulum] -> 5 D-glucose[endoplasmic reticulum] + KLMA_60520_G1M9 [endoplasmic reticulum]

4199. KLMA_60520_ERNG_FLIII_NG_Rot2p_complex ER Glycan trimming III (KLMA_60520_ERNG_FLIII_NG_sec_Rot2p_complex)
   5 H2O[endoplasmic reticulum] + KLMA_60520_G1M9 [endoplasmic reticulum] -> 5 D-glucose[endoplasmic reticulum] + KLMA_60520_M9 [endoplasmic reticulum]

4200. KLMA_60520_ERNG_FLIV_NG_Mns1p_complex ER demanosylation I (KLMA_60520_ERNG_FLIV_NG_sec_Mns1p_complex)
   5 H2O[endoplasmic reticulum] + KLMA_60520_M9 [endoplasmic reticulum] -> 5 D-mannose [endoplasmic reticulum] + KLMA_60520_M8 [endoplasmic reticulum]